A KEGG organism pathway
Organism: Leucobacter muris (Prokaryotes > Bacteria > Actinomycetota > Leucobacter)
Derived from the reference map by orthology, which does not show that the pathway is active here.
Only part of this genome's gene assignments is listed here.

## Reaction sequence 1
1. D-Fructose 6-phosphate + D-Glyceraldehyde 3-phosphate <=> D-Erythrose 4-phosphate + D-Xylulose 5-phosphate (R01067, EC 2.2.1.1). Catalysed by transketolase: Leucomu_08180.
2. D-Erythrose 4-phosphate + D-Fructose 6-phosphate <=> Sedoheptulose 7-phosphate + D-Glyceraldehyde 3-phosphate. Sedoheptulose 7-phosphate + D-Glyceraldehyde 3-phosphate <=> D-Erythrose 4-phosphate + D-Fructose 6-phosphate (R08575, EC 2.2.1.2). Catalysed by transaldolase: tal (Leucomu_08175).
3. Sedoheptulose 7-phosphate + D-Glyceraldehyde 3-phosphate <=> D-Ribose 5-phosphate + D-Xylulose 5-phosphate (R01641, EC 2.2.1.1). Catalysed by transketolase: Leucomu_08180.
4. D-Xylulose 5-phosphate <=> D-Ribulose 5-phosphate. D-Ribulose 5-phosphate <=> D-Xylulose 5-phosphate (R01529, EC 5.1.3.1). Catalysed by ribulose-phosphate 3-epimerase: rpe (Leucomu_08915).
5. D-Ribulose 5-phosphate <=> D-Ribose 5-phosphate. D-Ribose 5-phosphate <=> D-Ribulose 5-phosphate (R01056, EC 5.3.1.6). Catalysed by ribose 5-phosphate isomerase B: Leucomu_06685.

## Reaction sequence 2
1. Acetyl-CoA <=> Acetyl phosphate. Acetyl-CoA + Orthophosphate <=> CoA + Acetyl phosphate (R00230, EC 2.3.1.8). Catalysed by phosphate acetyltransferase: Leucomu_11950.
2. Acetyl phosphate <=> Acetate. ATP + Acetate <=> ADP + Acetyl phosphate (R00315, EC 2.7.2.1). Catalysed by acetate kinase: Leucomu_11945.

## Reaction sequence 3 (genes listed for only part of it)
1. CO2 + D-Ribulose 1,5-bisphosphate <=> 3-Phospho-D-glycerate. Reaction R00024.
2. 3-Phospho-D-glycerate <=> 3-Phospho-D-glyceroyl phosphate. Reaction R01512.
3. 3-Phospho-D-glyceroyl phosphate <=> D-Glyceraldehyde 3-phosphate. D-Glyceraldehyde 3-phosphate + Orthophosphate + NAD+ <=> 3-Phospho-D-glyceroyl phosphate + NADH + H+ (R01061, EC 1.2.1.12). Catalysed by glyceraldehyde 3-phosphate dehydrogenase (phosphorylating): Leucomu_07620.
4. D-Glyceraldehyde 3-phosphate <=> Glycerone phosphate (R01015, EC 5.3.1.1). Catalysed by triosephosphate isomerase (TIM): Leucomu_08155.
5. D-Glyceraldehyde 3-phosphate + Glycerone phosphate <=> D-Fructose 1,6-bisphosphate. D-Fructose 1,6-bisphosphate <=> Glycerone phosphate + D-Glyceraldehyde 3-phosphate (R01068, EC 4.1.2.13). Catalysed by fructose-bisphosphate aldolase, class II: Leucomu_03285.
6. D-Fructose 1,6-bisphosphate <=> D-Fructose 6-phosphate. D-Fructose 1,6-bisphosphate + H2O <=> D-Fructose 6-phosphate + Orthophosphate (R00762, EC 3.1.3.11). Catalysed by fructose-1,6-bisphosphatase II: glpX (Leucomu_03290).
7. D-Fructose 6-phosphate + D-Glyceraldehyde 3-phosphate <=> D-Erythrose 4-phosphate + D-Xylulose 5-phosphate. Reaction R01067 (Leucomu_08180), as in step 1 of reaction sequence 1.
8. D-Erythrose 4-phosphate + Glycerone phosphate <=> Sedoheptulose 1,7-bisphosphate. Sedoheptulose 1,7-bisphosphate <=> Glycerone phosphate + D-Erythrose 4-phosphate (R01829, EC 4.1.2.13). Catalysed by fructose-bisphosphate aldolase, class II: Leucomu_03285.
9. From the product of step 7: D-Erythrose 4-phosphate + D-Fructose 6-phosphate <=> Sedoheptulose 7-phosphate + D-Glyceraldehyde 3-phosphate. Reaction R08575 (tal), as in step 2 of reaction sequence 1.
10. From the product of step 8: Sedoheptulose 1,7-bisphosphate <=> Sedoheptulose 7-phosphate. Reaction R01845.
11. Sedoheptulose 7-phosphate + D-Glyceraldehyde 3-phosphate <=> D-Ribose 5-phosphate + D-Xylulose 5-phosphate. Reaction R01641 (Leucomu_08180), as in step 3 of reaction sequence 1.
12. D-Ribose 5-phosphate <=> D-Ribulose 5-phosphate. Reaction R01056 (Leucomu_06685), as in step 5 of reaction sequence 1.
13. From the product of step 11: D-Xylulose 5-phosphate <=> D-Ribulose 5-phosphate. Reaction R01529 (rpe), as in step 4 of reaction sequence 1.
14. D-Ribulose 5-phosphate <=> D-Ribulose 1,5-bisphosphate. Reaction R01523.

## Reaction sequence 4 (genes listed for only part of it)
1. beta-D-Glucose 6-phosphate <=> D-Glucono-1,5-lactone 6-phosphate. Reaction R02736 or R10907.
2. D-Glucono-1,5-lactone 6-phosphate <=> 6-Phospho-D-gluconate. D-Glucono-1,5-lactone 6-phosphate + H2O <=> 6-Phospho-D-gluconate (R02035, EC 3.1.1.31). Catalysed by 6-phosphogluconolactonase: pgl (Leucomu_08250).
3. 6-Phospho-D-gluconate <=> D-Ribulose 5-phosphate. 6-Phospho-D-gluconate + NADP+ <=> D-Ribulose 5-phosphate + CO2 + NADPH + H+ (R01528, EC 1.1.1.44). Catalysed by 6-phosphogluconate dehydrogenase: gnd (Leucomu_06615), gndA (Leucomu_08245). Alternatively: 6-Phospho-D-gluconate + NAD+ <=> D-Ribulose 5-phosphate + CO2 + NADH + H+ (R10221, EC 1.1.1.343). Catalysed by 6-phosphogluconate dehydrogenase: gnd, gndA.
4. D-Ribulose 5-phosphate <=> D-Xylulose 5-phosphate. Reaction R01529 (rpe), as in step 4 of reaction sequence 1.
5. From the product of step 3: D-Ribulose 5-phosphate <=> D-Ribose 5-phosphate. Reaction R01056 (Leucomu_06685), as in step 5 of reaction sequence 1.
6. D-Ribose 5-phosphate + D-Xylulose 5-phosphate <=> Sedoheptulose 7-phosphate + D-Glyceraldehyde 3-phosphate. Reaction R01641 (Leucomu_08180), as in step 3 of reaction sequence 1.
7. Sedoheptulose 7-phosphate + D-Glyceraldehyde 3-phosphate <=> D-Erythrose 4-phosphate + D-Fructose 6-phosphate. Reaction R08575 (tal), as in step 2 of reaction sequence 1.
8. D-Erythrose 4-phosphate + D-Xylulose 5-phosphate <=> D-Fructose 6-phosphate + D-Glyceraldehyde 3-phosphate. Reaction R01067 (Leucomu_08180), as in step 1 of reaction sequence 1.
9. D-Fructose 6-phosphate <=> alpha-D-Glucose 6-phosphate. Reaction R13199.
10. alpha-D-Glucose 6-phosphate <=> beta-D-Glucose 6-phosphate. Reaction R02739.

## Reaction sequence 5 (genes listed for only part of it)
1. 3,4-Dihydroxyphenylacetate <=> 2-Hydroxy-5-carboxymethylmuconate semialdehyde. Reaction R03303.
2. 2-Hydroxy-5-carboxymethylmuconate semialdehyde <=> 5-Carboxymethyl-2-hydroxymuconate. 2-Hydroxy-5-carboxymethylmuconate semialdehyde + NAD+ + H2O <=> 5-Carboxymethyl-2-hydroxymuconate + NADH + H+ (R04418, EC 1.2.1.60). Catalysed by 5-carboxymethyl-2-hydroxymuconic-semialdehyde dehydrogenase: hpaE (Leucomu_10295).
3. 5-Carboxymethyl-2-hydroxymuconate <=> 5-Carboxy-2-oxohept-3-enedioate. Reaction R04379.
4. 5-Carboxy-2-oxohept-3-enedioate <=> 2-Hydroxyhepta-2,4-dienedioate. 5-Carboxy-2-oxohept-3-enedioate <=> 2-Hydroxyhepta-2,4-dienedioate + CO2 (R04380, EC 4.1.1.68). Catalysed by 5-oxopent-3-ene-1,2,5-tricarboxylate decarboxylase / 2-hydroxyhepta-2,4-diene-1,7-dioate isomerase: Leucomu_10285.
5. 2-Hydroxyhepta-2,4-dienedioate <=> 2-Oxohept-3-enedioate. 2-Oxohept-3-enedioate <=> 2-Hydroxyhepta-2,4-dienedioate (R04134, EC 5.3.3.-). Catalysed by 5-oxopent-3-ene-1,2,5-tricarboxylate decarboxylase / 2-hydroxyhepta-2,4-diene-1,7-dioate isomerase: Leucomu_10285.

## Further reactions
* Acetyl-CoA <=> Malonyl-CoA. ATP + Acetyl-CoA + HCO3- <=> ADP + Orthophosphate + Malonyl-CoA (R00742, EC 6.4.1.2). Catalysed by acetyl-CoA carboxylase, biotin carboxylase subunit: Leucomu_00415; acetyl-CoA carboxylase biotin carboxyl carrier protein: Leucomu_00410; acetyl-CoA/propionyl-CoA/long-chain acyl-CoA carboxylase, biotin carboxylase, biotin carboxyl carrier protein: Leucomu_12565.
* 3-Hydroxypropionyl-CoA <=> Propenoyl-CoA. 3-Hydroxypropionyl-CoA <=> Propenoyl-CoA + H2O (R03045, EC 4.2.1.17). Catalysed by enoyl-CoA hydratase: Leucomu_05505.
* Propanoyl-CoA <=> (S)-Methylmalonyl-CoA. ATP + Propanoyl-CoA + HCO3- <=> ADP + Orthophosphate + (S)-Methylmalonyl-CoA (R01859, EC 6.4.1.3). Catalysed by acetyl-CoA/propionyl-CoA/long-chain acyl-CoA carboxylase, biotin carboxylase, biotin carboxyl carrier protein: Leucomu_12565.
* Succinate <=> Fumarate. Quinone + Succinate <=> Hydroquinone + Fumarate (R02164, EC 1.3.5.1). Catalysed by succinate dehydrogenase flavoprotein subunit: Leucomu_11025; succinate dehydrogenase iron-sulfur subunit: Leucomu_13720; succinate dehydrogenase cytochrome b subunit: sdhC (Leucomu_13735); succinate dehydrogenase membrane anchor subunit: Leucomu_13730.
* Fumarate <=> (S)-Malate. (S)-Malate <=> Fumarate + H2O (R01082, EC 4.2.1.2). Catalysed by fumarate hydratase, class II: Leucomu_03250.
* Crotonoyl-CoA <=> (S)-3-Hydroxybutanoyl-CoA. (S)-3-Hydroxybutanoyl-CoA <=> Crotonoyl-CoA + H2O (R03026, EC 4.2.1.17). Catalysed by enoyl-CoA hydratase: Leucomu_05505.
* Oxaloacetate <=> (S)-Malate. (S)-Malate + NAD+ <=> Oxaloacetate + NADH + H+ (R00342, EC 1.1.1.37). Catalysed by malate dehydrogenase: Leucomu_05940.
* Succinate <=> Succinyl-CoA. ATP + Succinate + CoA <=> ADP + Orthophosphate + Succinyl-CoA (R00405, EC 6.2.1.5). Catalysed by succinyl-CoA synthetase alpha subunit: sucD (Leucomu_04430).
* 2-Oxoglutarate <=> Isocitrate. Isocitrate + NADP+ <=> 2-Oxoglutarate + CO2 + NADPH + H+ (R00267, EC 1.1.1.42). Catalysed by isocitrate dehydrogenase: Leucomu_12140.
* Isocitrate <=> cis-Aconitate. Isocitrate <=> cis-Aconitate + H2O (R01900, EC 4.2.1.3). Catalysed by aconitate hydratase A / 2-methylisocitrate dehydratase: acnA (Leucomu_07770).
* cis-Aconitate <=> Citrate. Citrate <=> cis-Aconitate + H2O (R01325, EC 4.2.1.3). Catalysed by aconitate hydratase A / 2-methylisocitrate dehydratase: acnA.
* Isocitrate <=> Oxalosuccinate. Isocitrate + NADP+ <=> Oxalosuccinate + NADPH + H+ (R01899, EC 1.1.1.42). Catalysed by isocitrate dehydrogenase: Leucomu_12140.
* Oxalosuccinate <=> 2-Oxoglutarate. Oxalosuccinate <=> 2-Oxoglutarate + CO2 (R00268, EC 1.1.1.42). Catalysed by isocitrate dehydrogenase: Leucomu_12140.
* 2-Oxoglutarate <=> L-Glutamate. L-Glutamate + NADP+ + H2O <=> 2-Oxoglutarate + Ammonia + NADPH + H+ (R00248, EC 1.4.1.4). Catalysed by glutamate dehydrogenase (NADP+): Leucomu_11375.
* 5-Aminopentanoate <=> 5-Oxopentanoate. 5-Aminopentanoate + 2-Oxoglutarate <=> 5-Oxopentanoate + L-Glutamate (R02274, EC 2.6.1.48). Catalysed by 4-aminobutyrate aminotransferase / (S)-3-amino-2-methylpropionate transaminase / 5-aminovalerate transaminase: gabT (Leucomu_06860), Leucomu_10480.
* 5-Oxopentanoate <=> Glutarate. 5-Oxopentanoate + NAD+ + H2O <=> Glutarate + NADH + H+ (R02401, EC 1.2.1.20). Catalysed by succinate-semialdehyde dehydrogenase / glutarate-semialdehyde dehydrogenase: Leucomu_01380, Leucomu_06865, Leucomu_09935.
* Glutaryl-CoA <=> Crotonoyl-CoA. Glutaryl-CoA + Electron-transferring flavoprotein <=> Crotonoyl-CoA + Reduced electron-transferring flavoprotein + CO2 (R02488, EC 1.3.8.6). Catalysed by glutaryl-CoA dehydrogenase: Leucomu_03185, Leucomu_10365.
* Glycine <=> L-Serine. 5,10-Methylenetetrahydrofolate + Glycine + H2O <=> Tetrahydrofolate + L-Serine (R00945, EC 2.1.2.1). Catalysed by glycine hydroxymethyltransferase: Leucomu_12325.
* D-Glycerate <=> 2-Phospho-D-glycerate. D-Glycerate + ATP <=> 2-Phospho-D-glycerate + ADP (R08572, EC 2.7.1.165). Catalysed by glycerate 2-kinase: Leucomu_00365.
* 2-Phospho-D-glycerate <=> Phosphoenolpyruvate. 2-Phospho-D-glycerate <=> Phosphoenolpyruvate + H2O (R00658, EC 4.2.1.11). Catalysed by enolase 1/2/3: Leucomu_04750.
* 5-Carboxy-2-pentenoyl-CoA <=> (3S)-3-Hydroxyadipyl-CoA. 5-Carboxy-2-pentenoyl-CoA + H2O <=> (3S)-3-Hydroxyadipyl-CoA (R06942, EC 4.2.1.17). Catalysed by enoyl-CoA hydratase: Leucomu_05505.
* Acetate <=> Acetyl-CoA. ATP + Acetate + CoA <=> AMP + Diphosphate + Acetyl-CoA (R00235, EC 6.2.1.1). Catalysed by acetyl-CoA synthetase: Leucomu_12845.
* (2R)-3-Sulfolactate <=> 3-Sulfopyruvate. (2R)-3-Sulfolactate + NAD+ <=> 3-Sulfopyruvate + NADH + H+ (R07136, EC 1.1.1.37). Catalysed by malate dehydrogenase: Leucomu_05940.
* 2-Hydroxycyclohexane-1-carbonyl-CoA <=> 2-Oxocyclohexane-1-carbonyl-CoA. 2-Hydroxycyclohexane-1-carbonyl-CoA + NAD+ <=> 2-Oxocyclohexane-1-carbonyl-CoA + NADH + H+ (R05582, EC 1.1.1.-). Catalysed by 2-hydroxycyclohexanecarboxyl-CoA dehydrogenase: Leucomu_00475.
* D-Fructose 6-phosphate <=> D-Fructose 1,6-bisphosphate. ATP + D-Fructose 6-phosphate <=> ADP + D-Fructose 1,6-bisphosphate (R00756, EC 2.7.1.11). Catalysed by ATP-dependent phosphofructokinase / diphosphate-dependent phosphofructokinase: Leucomu_01840.
* (Z)-But-2-ene-1,2,3-tricarboxylate <=> (2S,3R)-3-Hydroxybutane-1,2,3-tricarboxylate. (2S,3R)-3-Hydroxybutane-1,2,3-tricarboxylate <=> (Z)-But-2-ene-1,2,3-tricarboxylate + H2O (R04425, EC 4.2.1.99). Catalysed by aconitate hydratase A / 2-methylisocitrate dehydratase: acnA.
* (S)-Malate <=> Glyoxylate. (S)-Malate + CoA <=> Acetyl-CoA + H2O + Glyoxylate (R00472, EC 2.3.3.9). Catalysed by malate synthase: aceB (Leucomu_09185).
* Pyruvate <=> Phosphoenolpyruvate. ATP + Pyruvate <=> ADP + Phosphoenolpyruvate (R00200, EC 2.7.1.40). Catalysed by pyruvate kinase: pyk (Leucomu_08855).
* Pyruvate <=> Acetyl-CoA. Pyruvate + CoA + NAD+ <=> Acetyl-CoA + CO2 + NADH + H+ (R00209, EC 1.2.1.104). Catalysed by pyruvate dehydrogenase E1 component: aceE (Leucomu_07580); dihydrolipoyl dehydrogenase: lpdA (Leucomu_07700); pyruvate dehydrogenase E2 component (dihydrolipoyllysine-residue acetyltransferase): sucB (Leucomu_07695).
* Succinate semialdehyde <=> Succinate. Succinate semialdehyde + NAD+ + H2O <=> Succinate + NADH + H+ (R00713, EC 1.2.1.16). Catalysed by succinate-semialdehyde dehydrogenase / glutarate-semialdehyde dehydrogenase: Leucomu_01380, Leucomu_06865, Leucomu_09935.
* Succinate semialdehyde <=> Succinate. Succinate semialdehyde + NADP+ + H2O <=> Succinate + NADPH + H+ (R00714, EC 1.2.1.16, 1.2.1.79). Catalysed by succinate-semialdehyde dehydrogenase / glutarate-semialdehyde dehydrogenase: Leucomu_01380, Leucomu_06865, Leucomu_09935.
* 2-Oxoglutarate <=> Succinyl-CoA. 2-Oxoglutarate + CoA + NAD+ <=> Succinyl-CoA + CO2 + NADH + H+ (R08549, EC 1.2.1.105). Catalysed by dihydrolipoyl dehydrogenase: lpdA; multifunctional 2-oxoglutarate metabolism enzyme: Leucomu_04595.
* 4-Aminobutanoate <=> Succinate semialdehyde. 4-Aminobutanoate + 2-Oxoglutarate <=> Succinate semialdehyde + L-Glutamate (R01648, EC 2.6.1.19). Catalysed by 4-aminobutyrate aminotransferase / (S)-3-amino-2-methylpropionate transaminase / 5-aminovalerate transaminase: gabT, Leucomu_10480.
* L-Glutamate <=> L-Glutamyl-tRNA(Glu). tRNA(Glu) + L-Glutamate + ATP <=> L-Glutamyl-tRNA(Glu) + Diphosphate + AMP (R05578, EC 6.1.1.17). Catalysed by glutamyl-tRNA synthetase: Leucomu_08715, Leucomu_09250.
* (S)-4-Amino-5-oxopentanoate <=> 5-Aminolevulinate. 5-Aminolevulinate <=> (S)-4-Amino-5-oxopentanoate (R02272, EC 5.4.3.8). Catalysed by glutamate-1-semialdehyde 2,1-aminomutase: Leucomu_11780.
* 5-Aminolevulinate <=> Porphobilinogen. 2 5-Aminolevulinate <=> Porphobilinogen + 2 H2O (R00036, EC 4.2.1.24). Catalysed by porphobilinogen synthase: hemB (Leucomu_11785).
* Hydroxymethylbilane <=> Uroporphyrinogen III. Hydroxymethylbilane <=> Uroporphyrinogen III + H2O (R03165, EC 4.2.1.75). Catalysed by uroporphyrinogen-III synthase: Leucomu_00800.
* Isocitrate <=> Glyoxylate. Isocitrate <=> Succinate + Glyoxylate (R00479, EC 4.1.3.1). Catalysed by isocitrate/methylisocitrate lyase: Leucomu_06800.
* 3-Phospho-D-glycerate <=> 3-Phosphonooxypyruvate. 3-Phospho-D-glycerate + NAD+ <=> 3-Phosphonooxypyruvate + NADH + H+ (R01513, EC 1.1.1.95). Catalysed by D-3-phosphoglycerate dehydrogenase / 2-oxoglutarate reductase: Leucomu_05115, Leucomu_14665.
* D-Fructose 6-phosphate <=> D-Fructose 1,6-bisphosphate. Diphosphate + D-Fructose 6-phosphate <=> Orthophosphate + D-Fructose 1,6-bisphosphate (R00764, EC 2.7.1.90). Catalysed by ATP-dependent phosphofructokinase / diphosphate-dependent phosphofructokinase: Leucomu_01840.
* D-Ribose 5-phosphate <=> 5-Phospho-alpha-D-ribose 1-diphosphate. ATP + D-Ribose 5-phosphate <=> AMP + 5-Phospho-alpha-D-ribose 1-diphosphate (R01049, EC 2.7.6.1). Catalysed by ribose-phosphate pyrophosphokinase: Leucomu_10330.
* L-Serine <=> O-Acetyl-L-serine. L-Serine + Acetyl-CoA <=> O-Acetyl-L-serine + CoA (R00586, EC 2.3.1.30). Catalysed by serine O-acetyltransferase: cysE (Leucomu_10560).
* Hydrogen sulfide + O-Acetyl-L-serine <=> Acetate + L-Cysteine. O-Acetyl-L-serine + Hydrogen sulfide <=> L-Cysteine + Acetate (R00897, EC 2.5.1.47). Catalysed by cysteine synthase: cysK (Leucomu_10555).
* L-Serine <=> 5,10-Methylenetetrahydromethanopterin. L-Serine + 5,6,7,8-Tetrahydromethanopterin <=> 5,10-Methylenetetrahydromethanopterin + Glycine + H2O (R09099, EC 2.1.2.1). Catalysed by glycine hydroxymethyltransferase: Leucomu_12325.
* 2-Phospho-D-glycerate <=> 3-Phospho-D-glycerate (R01518, EC 5.4.2.11). Catalysed by 2,3-bisphosphoglycerate-dependent phosphoglycerate mutase: Leucomu_02660.
* Formate <=> CO2. Formate + NAD+ <=> H+ + CO2 + NADH (R00519, EC 1.17.1.9). Catalysed by formate dehydrogenase major subunit: Leucomu_03740; formate dehydrogenase iron-sulfur subunit: Leucomu_03750.
* Formaldehyde <=> Formate. Formaldehyde + NAD+ + H2O <=> Formate + NADH + H+ (R00604, EC 1.2.1.46). Catalysed by glutathione-independent formaldehyde dehydrogenase: fdhA (Leucomu_03710).
* S-(Hydroxymethyl)glutathione <=> S-Formylglutathione. S-(Hydroxymethyl)glutathione + NAD+ <=> S-Formylglutathione + NADH + H+ (R06983, EC 1.1.1.284). Catalysed by S-(hydroxymethyl)glutathione dehydrogenase / alcohol dehydrogenase: Leucomu_10605.
* 2-Oxohept-3-enedioate <=> 2,4-Dihydroxyhept-2-enedioate. 2-Oxohept-3-enedioate + H2O <=> 2,4-Dihydroxyhept-2-enedioate (R04132, EC 4.2.1.-). Catalysed by 2-oxo-hept-3-ene-1,7-dioate hydratase: hpaH (Leucomu_10275).
* Ammonia <=> L-Glutamine. ATP + L-Glutamate + Ammonia <=> ADP + Orthophosphate + L-Glutamine (R00253, EC 6.3.1.2). Catalysed by glutamine synthetase: Leucomu_04565, glnA (Leucomu_07665), glnA (Leucomu_07675).
* Acrylic acid <=> Acrylamide. Acrylic acid + Ammonia <=> Acrylamide + H2O (R05551, EC 3.5.1.4). Catalysed by amidase: Leucomu_10350.
* D-Glucose 1-phosphate <=> UDP-glucose. UTP + D-Glucose 1-phosphate <=> Diphosphate + UDP-glucose (R00289, EC 2.7.7.9). Catalysed by UTP--glucose-1-phosphate uridylyltransferase: galU (Leucomu_11300).
* O-Phospho-L-serine <=> L-Serine. O-Phospho-L-serine + H2O <=> L-Serine + Orthophosphate (R00582, EC 3.1.3.3). Catalysed by phosphoserine phosphatase: serB (Leucomu_08290).
* Ethanol <=> Acetaldehyde. Ethanol + NAD+ <=> Acetaldehyde + NADH + H+ (R00754, EC 1.1.1.1). Catalysed by S-(hydroxymethyl)glutathione dehydrogenase / alcohol dehydrogenase: Leucomu_10605.
* D-Fructose 1-phosphate <=> Glycerone phosphate. D-Fructose 1-phosphate <=> Glycerone phosphate + D-Glyceraldehyde (R02568, EC 4.1.2.13). Catalysed by fructose-bisphosphate aldolase, class II: Leucomu_03285.
* D-Glucose 1-phosphate <=> alpha-D-Glucose 6-phosphate (R00959, EC 5.4.2.2). Catalysed by phosphoglucomutase: Leucomu_12675.
* myo-Inositol <=> 2,4,6/3,5-Pentahydroxycyclohexanone. myo-Inositol + NAD+ <=> 2,4,6/3,5-Pentahydroxycyclohexanone + NADH + H+ (R01183, EC 1.1.1.18). Catalysed by myo-inositol 2-dehydrogenase / D-chiro-inositol 1-dehydrogenase: iolG (Leucomu_14750), Leucomu_14795.
* 3D-3,5/4-Trihydroxycyclohexane-1,2-dione <=> 5-Deoxy-D-glucuronate. 3D-3,5/4-Trihydroxycyclohexane-1,2-dione + H2O <=> 5-Deoxy-D-glucuronate (R08603, EC 3.7.1.22). Catalysed by 3D-(3,5/4)-trihydroxycyclohexane-1,2-dione acylhydrolase (decyclizing): iolD (Leucomu_14675), iolD (Leucomu_14805).
* 5-Deoxy-D-glucuronate <=> 2-Deoxy-5-keto-D-gluconic acid (R08503, EC 5.3.1.30). Catalysed by 5-deoxy-glucuronate isomerase: iolB (Leucomu_14810).
* 2-Deoxy-5-keto-D-gluconic acid <=> 2-Deoxy-5-keto-D-gluconic acid 6-phosphate. 2-Deoxy-5-keto-D-gluconic acid + ATP <=> 2-Deoxy-5-keto-D-gluconic acid 6-phosphate + ADP (R05661, EC 2.7.1.92). Catalysed by 5-dehydro-2-deoxygluconokinase: iolC (Leucomu_14825).
* O-Phospho-L-homoserine <=> L-Threonine. O-Phospho-L-homoserine + H2O <=> L-Threonine + Orthophosphate (R01466, EC 4.2.3.1). Catalysed by threonine synthase: Leucomu_09335.
* L-Rhamnose <=> L-Rhamnulose (R02437, EC 5.3.1.14). Catalysed by L-rhamnose isomerase / sugar isomerase: rhaI (Leucomu_14310).
* meso-2,6-Diaminoheptanedioate <=> L-Lysine. meso-2,6-Diaminoheptanedioate <=> L-Lysine + CO2 (R00451, EC 4.1.1.20). Catalysed by diaminopimelate decarboxylase: lysA (Leucomu_00340), lysA (Leucomu_10595).
* N-(6-Aminohexanoyl)-6-aminohexanoate <=> 6-Aminohexanoate. N-(6-Aminohexanoyl)-6-aminohexanoate + H2O <=> 2 6-Aminohexanoate (R00059, EC 3.5.1.46). Catalysed by 6-aminohexanoate-oligomer exohydrolase: Leucomu_04960.
* 2-Carboxy-2,5-dihydro-5-oxofuran-2-acetate <=> 2-Oxo-2,3-dihydrofuran-5-acetate. 2-Carboxy-2,5-dihydro-5-oxofuran-2-acetate <=> 2-Oxo-2,3-dihydrofuran-5-acetate + CO2 (R03470, EC 4.1.1.44). Catalysed by 4-carboxymuconolactone decarboxylase: Leucomu_05280, Leucomu_13985.
* D-Allose 6-phosphate <=> D-Allulose 6-phosphate (R09030, EC 5.3.1.6). Catalysed by ribose 5-phosphate isomerase B: Leucomu_06685.
* (2E)-5-Methylhexa-2,4-dienoyl-CoA <=> 3-Hydroxy-5-methylhex-4-enoyl-CoA. (2E)-5-Methylhexa-2,4-dienoyl-CoA + H2O <=> 3-Hydroxy-5-methylhex-4-enoyl-CoA (R08093, EC 4.2.1.17). Catalysed by enoyl-CoA hydratase: Leucomu_05505.
* O-Phospho-L-serine <=> 3-Phosphonooxypyruvate. O-Phospho-L-serine + 2-Oxoglutarate <=> 3-Phosphonooxypyruvate + L-Glutamate (R04173, EC 2.6.1.52). Catalysed by phosphoserine aminotransferase: Leucomu_11385.
* 2,3,4,5-Tetrahydrodipicolinate <=> N-Succinyl-2-L-amino-6-oxoheptanedioate. Succinyl-CoA + 2,3,4,5-Tetrahydrodipicolinate + H2O <=> CoA + N-Succinyl-2-L-amino-6-oxoheptanedioate (R04365, EC 2.3.1.117). Catalysed by 2,3,4,5-tetrahydropyridine-2,6-dicarboxylate N-succinyltransferase: dapD (Leucomu_05570).
* N-Succinyl-LL-2,6-diaminoheptanedioate <=> N-Succinyl-2-L-amino-6-oxoheptanedioate. N-Succinyl-LL-2,6-diaminoheptanedioate + 2-Oxoglutarate <=> N-Succinyl-2-L-amino-6-oxoheptanedioate + L-Glutamate (R04475, EC 2.6.1.17). Catalysed by N-succinyldiaminopimelate aminotransferase: dapC (Leucomu_12595).
* trans-3-Chloro-2-propene-1-ol <=> trans-3-Chloroallyl aldehyde. trans-3-Chloro-2-propene-1-ol + NAD+ <=> trans-3-Chloroallyl aldehyde + NADH + H+ (R05233, EC 1.1.1.1). Catalysed by S-(hydroxymethyl)glutathione dehydrogenase / alcohol dehydrogenase: Leucomu_10605.
* cis-3-Chloro-2-propene-1-ol <=> cis-3-Chloroallyl aldehyde. cis-3-Chloro-2-propene-1-ol + NAD+ <=> cis-3-Chloroallyl aldehyde + NADH + H+ (R05234, EC 1.1.1.1). Catalysed by S-(hydroxymethyl)glutathione dehydrogenase / alcohol dehydrogenase: Leucomu_10605.
* 1-Hydroxymethylnaphthalene <=> 1-Naphthaldehyde. 1-Hydroxymethylnaphthalene + NAD+ <=> 1-Naphthaldehyde + NADH + H+ (R06917, EC 1.1.1.1). Catalysed by S-(hydroxymethyl)glutathione dehydrogenase / alcohol dehydrogenase: Leucomu_10605.
* (2-Naphthyl)methanol <=> 2-Naphthaldehyde. (2-Naphthyl)methanol + NAD+ <=> 2-Naphthaldehyde + NADH + H+ (R06927, EC 1.1.1.1). Catalysed by S-(hydroxymethyl)glutathione dehydrogenase / alcohol dehydrogenase: Leucomu_10605.
* 2-Phenylacetamide <=> Phenylacetic acid. 2-Phenylacetamide + H2O <=> Phenylacetic acid + Ammonia (R02540, EC 3.5.1.4). Catalysed by amidase: Leucomu_10350.
* Benzamide <=> Benzoate. Benzamide + H2O <=> Benzoate + Ammonia (R05590, EC 3.5.1.4). Catalysed by amidase: Leucomu_10350.
* 1D-chiro-Inositol <=> 1-Keto-D-chiro-inositol. 1D-chiro-Inositol + NAD+ <=> 1-Keto-D-chiro-inositol + NADH + H+ (R09951, EC 1.1.1.369). Catalysed by myo-inositol 2-dehydrogenase / D-chiro-inositol 1-dehydrogenase: iolG, Leucomu_14795.
* [N-(6-Aminohexanoyl)]n <=> N-(6-Aminohexanoyl)-6-aminohexanoate (R10979, EC 3.5.1.46). Catalysed by 6-aminohexanoate-oligomer exohydrolase: Leucomu_04960.
* Guanidine <=> Carboxyguanidine. ATP + Guanidine + HCO3- <=> ADP + Orthophosphate + Carboxyguanidine (R13626, EC 6.3.4.26). Catalysed by urea/guanidine carboxylase: Leucomu_00420.

## Other genes on the map
* prpB (Leucomu_05495): methylisocitrate lyase [K03417; EC 4.1.3.30]

The pathway described above: Microbial metabolism in diverse environments - Leucobacter muris
KEGG pathway leu01120
Class: Pathway map

## Modules complete in this genome
* Pentose phosphate pathway, non-oxidative phase, fructose-6P => ribose-5P (M00007)
* Phosphate acetyltransferase-acetate kinase pathway, acetyl-CoA => acetate (M00579)
* Methylcitrate cycle (M00982)

## Related pathways
* Glycolysis / Gluconeogenesis; Citrate cycle (TCA cycle); Pentose phosphate pathway; Fructose and mannose metabolism; Purine metabolism; Glycine, serine and threonine metabolism; Lysine biosynthesis; Lysine degradation; Tyrosine metabolism; Phenylalanine metabolism; Benzoate degradation; Inositol phosphate metabolism; Pyruvate metabolism; Chloroalkane and chloroalkene degradation; Naphthalene degradation; Aminobenzoate degradation; Glyoxylate and dicarboxylate metabolism; Styrene degradation; Methane metabolism; Vitamin B6 metabolism; Nicotinate and nicotinamide metabolism; Pinene, camphor and geraniol degradation; Nitrogen metabolism; Sulfur metabolism; Caprolactam degradation
